SRR9220790.asm1 (Gibbons-Lab/2021_microbiome_course_data): Aromatic Compounds Degradation, Nicotinic acid pathway
Organism: an organism or community that the file does not name
6 reactions and 2 genes.
The model file names no subsystems; reactions are grouped by the subsystem or pathway that their identifiers have in BiGG, VMH, KEGG or MetaCyc, so a group may be only a fragment of its pathway.

1. Nicotinic acid 6 Hydroxylase
   Nicotinate + 0.5 O2 -> 6-Hydroxynicotinate  (cytosol)
   Genes: k141_256_7

2. 6 hydroxynicotinic acid monooxygenase, EC 1.14.13.114
   6-Hydroxynicotinate + 2 H+ + NADH + O2 -> CO2 + 2,5-Dihydroxypyridine + H2O + NAD+  (cytosol)
   Genes: k141_203_2

3. 2 5 dihydroxypyridine dioxygenase, EC 1.13.11.9
   2,5-Dihydroxypyridine + O2 -> H+ + N-Formyl maleamic acid  (cytosol)

4. N Formyl maleate deformylase, EC 3.5.1.106
   H2O + N-Formyl maleamic acid -> Formate + H+ + Maleamate  (cytosol)

5. Pyrazinamidase, EC 3.5.1.107
   H2O + Maleamate -> Maleate + Ammonium  (cytosol)

6. Maleate cis trans isomerase, EC 5.2.1.1
   Maleate <-> Fumarate  (cytosol)